model_modified (SysBioChalmers/EnzymeConstrained_humanModels): Valine, leucine, and isoleucine metabolism
Organism: Homo sapiens
43 reactions and 42 genes.

- AKG + valine -> 3-methyl-2-oxobutyrate + glutamate in the cytosol. HMR_3747 (EC 2.6.1.42), encoded by BCAT1.
- 3-methyl-2-oxobutyrate + H+ + NADH <-> NAD+ + 2-Hydroxy-Isovalerate in the cytosol. Formation of 2-Hydroxy-Isovalerate (EC 1.1.1.27), encoded by (LDHB and LDHA) or LDHB or LDHA or UEVLD. PMID 1429566.
- AKG + isoleucine -> 2-oxo-3-methylvalerate + glutamate in the cytosol. HMR_3777 (EC 2.6.1.42), encoded by BCAT1.
- 2-oxo-3-methylvalerate + H+ + NADH <-> NAD+ + 2-Hydroxy-3-Methyl-Valerate in the cytosol. Formation of 2-Hydroxy-3-Methyl-Valerate (EC 1.1.1.27), encoded by (LDHB and LDHA) or LDHB or LDHA or UEVLD. PMID 1429566.
- 2-methyl-3-oxopropanoate + H2O + NAD+ -> 2 H+ + methylmalonate + NADH in the cytosol. HMR_4797 (EC 1.2.1.3), encoded by ALDH3A2 or ALDH2 or ALDH1B1 or ALDH9A1 or ALDH7A1. PMID 10947204, 10989432, 1527093, 16683190, 8120000, 8155713, 8634152, 9787093.
- AKG + leucine -> 4-methyl-2-oxopentanoate + glutamate in the cytosol. HMR_6923 (EC 2.6.1.42, 2.6.1.6), encoded by BCAT1.
- 4-methyl-2-oxopentanoate + O2 -> beta-hydroxy-beta-methylbutyrate + CO2 in the cytosol. HMR_6924 (EC 1.13.11.-), encoded by ALOXE3. PMID 11027593.
- 3-methylcrotonyl-CoA + ubiquinol <-> isovaleryl-CoA + ubiquinone in the mitochondria. HMR_3769 (EC 1.3.8.4), encoded by IVD. PMID 3597357, 9214289.
- 3-methylcrotonyl-CoA + ATP + HCO3- -> 3-methylglutaconyl-CoA + ADP + H+ + Pi in the mitochondria. HMR_3773 (EC 6.4.1.4), encoded by MCCC1 and MCCC2. PMID 11401427.
- 3-methylglutaconyl-CoA + H2O <-> HMG-CoA in the mitochondria. HMR_3775 (EC 4.2.1.18), encoded by AUH. PMID 3071703.
- 2-methyl-3-oxopropanoate + H2O + O2 -> H+ + H2O2 + methylmalonate in the cytosol. HMR_3790 (EC 1.2.3.1), encoded by AOX1. PMID 11569919, 16143537.
- 2-methylacetoacetyl-CoA + CoA -> acetyl-CoA + propanoyl-CoA in the mitochondria. HMR_3206 (EC 2.3.1.16), encoded by HADHA and HADHB and ACAA2. PMID 10064897, 1121274, 15043762, 2575092, 6378901, 7958339.
- ATP + HCO3- + propanoyl-CoA -> ADP + H+ + methylmalonyl-CoA + Pi in the mitochondria. HMR_3208 (EC 6.4.1.3), encoded by PCCB and PCCA. PMID 2740237, 6765947.
- methylmalonyl-CoA -> (R)-methylmalonyl-CoA in the mitochondria. HMR_3213 (EC 5.1.99.1), encoded by MCEE. PMID 11481338, 2862845, 3071715, 13934211.
- (R)-methylmalonyl-CoA -> succinyl-CoA in the mitochondria. HMR_3215 (EC 5.4.99.2), encoded by MMUT. PMID 2453061, 6124211, 9285782.
- H+ + methylmalonyl-CoA -> CO2 + propanoyl-CoA in the mitochondria. HMR_8787 (EC 4.1.1.9), encoded by MLYCD.
- propanoyl-CoA + ubiquinone -> acrylyl-CoA + ubiquinol in the mitochondria. HMR_3211 (EC 1.3.8.7), encoded by ACADM. PMID 10502673, 3597357, 4062874.
- AMP + H+ + propanoyl-CoA <-> CoA + propinol adenylate in the mitochondria. HMR_3796 (EC 6.2.1.1, 6.2.1.17), encoded by ACSS3 or ACSS2 or ACSS1. PMID 10843999, 1924964, 2009071, 2884217, 7341659.
- AKG + valine -> 3-methyl-2-oxobutyrate + glutamate in the mitochondria. HMR_3744 (EC 2.6.1.42), encoded by BCAT2. PMID 12234469, 12504794, 8938168, 9681479, 974100.
- 3-methyl-2-oxobutyrate + CoA + NAD+ -> CO2 + isobutyryl-CoA + NADH in the mitochondria. HMR_3748 (EC 1.2.1.25), encoded by BCKDHB and TMEM91 and BCKDHA.
- CoA + S-(2-methylpropanoyl)-dihydrolipoamide <-> dihydrolipoamide + isobutyryl-CoA in the mitochondria. HMR_6417 (EC 2.3.1.168), encoded by DBT. PMID 9665099, 2699399.
- isobutyryl-CoA + ubiquinone -> methacrylyl-CoA + ubiquinol in the mitochondria. HMR_3751 (EC 1.3.8.1, 1.3.99.12), encoded by ACADS or ACADSB. PMID 12855692, 6401712, 6874697, 3597357.
- H2O + methacrylyl-CoA -> 3-hydroxyisobutyryl-CoA in the mitochondria. HMR_3753 (EC 4.2.1.17), encoded by HADHA and EHHADH and ECHS1. PMID 10671535, 12467702.
- 3-hydroxyisobutyryl-CoA + H2O -> 3-hydroxyisobutyrate + CoA + H+ in the mitochondria. HMR_3755 (EC 3.1.2.4), encoded by HIBCH. PMID 11580916, 8188708.
- 3-hydroxyisobutyrate + NAD+ -> 2-methyl-3-oxopropanoate + H+ + NADH in the mitochondria. HMR_3757 (EC 1.1.1.31, 1.1.1.35), encoded by HSD17B10 or HIBADH or HADH. PMID 10329704, 10989433, 16466957, 16794601, 6773478, 8313870, 8687463.
- 2-methyl-3-oxopropanoate + CoA + NAD+ -> (R)-methylmalonyl-CoA + H+ + NADH in the mitochondria. HMR_3761 (EC 1.2.1.18), encoded by ALDH6A1. PMID 10989432, 2768248.
- 2-methyl-3-oxopropanoate + CoA + NAD+ -> CO2 + NADH + propanoyl-CoA in the mitochondria. HMR_3795 (EC 1.2.1.27), encoded by ALDH6A1. PMID 10989432, 1527093, 2768248, 8120000.
- 2-methyl-3-oxopropanoate + glutamate <-> AKG + L-3-amino-isobutanoate in the mitochondria. HMR_8088 (EC 2.6.1.22), encoded by ABAT.
- AKG + isoleucine -> 2-oxo-3-methylvalerate + glutamate in the mitochondria. HMR_3778 (EC 2.6.1.42), encoded by BCAT2. PMID 12234469, 12504794, 8938168, 9681479, 974100.
- 2-oxo-3-methylvalerate + H+ + lipoamide -> CO2 + S-(2-methylbutanoyl)-dihydrolipoamide in the mitochondria. HMR_6419 (EC 1.2.4.4), encoded by BCKDHB and TMEM91 and BCKDHA. PMID 11839747, 12387880, 15576032.
- CoA + S-(2-methylbutanoyl)-dihydrolipoamide -> 2-methylbutyryl-CoA + dihydrolipoamide in the mitochondria. HMR_6420 (EC 2.3.1.168), encoded by DBT. PMID 1943690.
- 2-methylbutyryl-CoA + ubiquinone <-> tiglyl-CoA + ubiquinol in the mitochondria. HMR_3783 (EC 1.3.8.1, 1.3.99.12), encoded by ACADS or ACADSB. PMID 6401712.
- H2O + tiglyl-CoA -> (S)-3-hydroxy-2-methylbutyryl-CoA in the mitochondria. HMR_3785 (EC 4.2.1.17), encoded by HADHA and EHHADH and ECHS1. PMID 10671535, 12467702.
- (S)-3-hydroxy-2-methylbutyryl-CoA + NAD+ <-> 2-methylacetoacetyl-CoA + H+ + NADH in the mitochondria. HMR_3823 (EC 1.1.1.178, 1.1.1.35), encoded by HSD17B10 or HADH. PMID 10329704, 7639524, 8687463.
- 2-oxo-3-methylvalerate + CoA + NAD+ -> 2-methylbutyryl-CoA + CO2 + NADH in the mitochondria. HMR_3780 (EC 1.2.1.25), encoded by BCKDHB and TMEM91 and BCKDHA.
- 2-methyl-3-oxopropanoate + glutamate <-> AKG + D-3-amino-isobutanoate in the mitochondria. HMR_3792 (EC 2.6.1.22, 2.6.1.40), encoded by ABAT. PMID 5773299.
- AKG + leucine -> 4-methyl-2-oxopentanoate + glutamate in the mitochondria. HMR_3765 (EC 2.6.1.42, 2.6.1.6), encoded by BCAT2. PMID 12234469, 12504794, 8938168, 9681479, 974100.
- 4-methyl-2-oxopentanoate + H+ + lipoamide -> CO2 + S-(3-methylbutanoyl)-dihydrolipoamide in the mitochondria. HMR_6421 (EC 1.2.4.4), encoded by BCKDHB and TMEM91 and BCKDHA. PMID 11839747, 12387880, 15576032.
- CoA + S-(3-methylbutanoyl)-dihydrolipoamide -> dihydrolipoamide + isovaleryl-CoA in the mitochondria. HMR_6422 (EC 2.3.1.168), encoded by DBT. PMID 1943690.
- 4-methyl-2-oxopentanoate + CoA + NAD+ -> CO2 + isovaleryl-CoA + NADH in the mitochondria. HMR_3767 (EC 1.2.1.25), encoded by BCKDHB and TMEM91 and BCKDHA.
- 2-methyl-3-oxopropanoate + H2O + NAD+ -> 2 H+ + methylmalonate + NADH in the mitochondria. HMR_3759 (EC 1.2.1.3, 1.2.3.1), encoded by ALDH3A2 or ALDH2 or ALDH1B1 or AOX1 or ALDH9A1 or ALDH7A1. PMID 10947204, 10989432, 1527093, 16683190, 8120000, 8155713, 8634152, 9787093.
- CoA + H+ + methylmalonate -> (R)-methylmalonyl-CoA + H2O in the mitochondria. HMR_3763 (EC 3.1.2.17, 1.2.1.18), encoded by ALDH6A1. PMID 3071714, 6885824.
- 3-methyl-2-oxobutyrate + H+ + lipoamide -> CO2 + S-(2-methylpropanoyl)-dihydrolipoamide in the mitochondria. HMR_6416 (EC 1.2.4.4), encoded by BCKDHB and TMEM91 and BCKDHA. PMID 11839747, 12387880, 15576032.

Genes: HADHA, HADHB, ACAA2, PCCB, PCCA, ACADM, MCEE, MMUT, BCAT1, BCAT2, HSD17B10, HIBADH, HADH, ALDH6A1, ALDH3A2, ALDH2, ALDH1B1, ALDH9A1, ALDH7A1, DBT, BCKDHB, TMEM91, BCKDHA, ALOXE3, ABAT, MLYCD, ACADS, ACADSB, EHHADH, ECHS1, HIBCH, AOX1, IVD, MCCC1, MCCC2, AUH, ACSS3, ACSS2, ACSS1, LDHB, LDHA, UEVLD